Peroxisome - Streptococcus agalactiae 2-22 (serotype Ib)
KEGG pathway sagl04146
Organism: Streptococcus agalactiae 2-22 (serotype Ib) (Prokaryotes > Bacteria > Bacilli > Streptococcus)
Projected from a reference pathway through KEGG orthologs, so not all of it need apply to this organism.
Class: Cellular Processes > Transport and catabolism

## Genes
  mvk (GBS222_1080): mevalonate kinase [K00869; EC 2.7.1.36]
  sodA (GBS222_0661): manganese-dependent superoxide dismutase [K04564; EC 1.15.1.1]
